ec042 (PaulineGHG/aucomana): D-galactonate degradation
Organism: an organism or community that the file does not name
3 reactions and 3 genes.

1. galactonate dehydratase
   D-galactonate → H2O + 2-dehydro-3-deoxy-D-galactonate  (cytosol)
   Genes: EC042_4048

2. 2-dehydro-3-deoxygalactonokinase
   2-dehydro-3-deoxy-D-galactonate + ATP → H+ + 2-dehydro-3-deoxy-D-galactonate 6-phosphate + ADP  (cytosol)
   Genes: EC042_4050

3. 2-dehydro-3-deoxy-6-phosphogalactonate aldolase
   2-dehydro-3-deoxy-D-galactonate 6-phosphate ⇌ D-glyceraldehyde 3-phosphate + pyruvate  (cytosol)
   Genes: (EC042_4049) or (EC042_4048)